One subsystem of ic_1306 (pascalaldo/bigg_models_data), a genome-scale metabolic model of an organism or community that the file does not name: 27 reactions and 27 genes.
The model file names no subsystems; reactions are grouped by the subsystem or pathway that their identifiers have in BiGG, VMH, KEGG or MetaCyc, so a group may be only a fragment of its pathway.

1. adenosine transport in via proton symport, reversible (periplasm)
   Adenosine [periplasm] + H+ [periplasm] ⇌ Adenosine [cytosol] + H+ [cytosol]
   Genes: c2939

2. D-lactate transport via diffusion (extracellular to periplasm)
   D-Lactate [extracellular space] ⇌ D-Lactate [periplasm]
   Genes: c0388 or c1071 or c1822 or c2758

3. D-lactate transport via proton symport (periplasm)
   H+ [periplasm] + D-Lactate [periplasm] ⇌ H+ [cytosol] + D-Lactate [cytosol]
   Genes: c3704

4. DsbA protein reoxidation reaction (aerobic)
   periplasmic protein disulfide isomerase I (reduced) [periplasm] + Ubiquinone-8 [cytosol] → periplasmic protein disulfide isomerase I (oxidized) [periplasm] + Ubiquinol-8 [cytosol]
   Genes: c4804 and c1633

5. DsbA protein reoxidation reaction (anaerobic)
   periplasmic protein disulfide isomerase I (reduced) [periplasm] + Menaquinone 8 [cytosol] → periplasmic protein disulfide isomerase I (oxidized) [periplasm] + Menaquinol 8 [cytosol]
   Genes: c4804 and c1633

6. D-glucose transport via diffusion (extracellular to periplasm) irreversible
   D-Glucose [extracellular space] → D-Glucose [periplasm]
   Genes: c5006

7. inosine transport in via proton symport, reversible (periplasm)
   H+ [periplasm] + Inosine [periplasm] ⇌ H+ [cytosol] + Inosine [cytosol]
   Genes: c2939

8. L-lactate transport via diffusion (extracellular to periplasm)
   L-Lactate [extracellular space] ⇌ L-Lactate [periplasm]
   Genes: c1071 or c1822 or c2758 or c0388

9. L-lactate reversible transport via proton symport (periplasm)
   H+ [periplasm] + L-Lactate [periplasm] ⇌ H+ [cytosol] + L-Lactate [cytosol]
   Genes: c3704

10. Enterobactin secretion
   Enterochelin [periplasm] + H+ [periplasm] → Enterochelin [extracellular space] + H+ [cytosol]
   Genes: c3781

11. Octadecenoate transport via proton symport
   H+ [periplasm] + octadecenoate (n-C18:1) [periplasm] → H+ [cytosol] + octadecenoate (n-C18:1) [cytosol]
   Genes: c2890

12. betaine (glycine betaine) transport in/out via proton symport
   Glycine betaine [periplasm] + H+ [periplasm] ⇌ Glycine betaine [cytosol] + H+ [cytosol]
   Genes: c5116

13. Hexadecanoate transport via proton symport
   H+ [periplasm] + Hexadecanoate (n-C16:0) [periplasm] → H+ [cytosol] + Hexadecanoate (n-C16:0) [cytosol]
   Genes: c2889

14. 1-deoxy-d-xyluose transport
   1-deoxy-D-xylulose [extracellular space] ⇌ 1-deoxy-D-xylulose [periplasm]
   Genes: c0388 or c1822 or c2758

15. Chitobiose transport via PTS
   Chitobiose [periplasm] + Phosphoenolpyruvate [cytosol] → chitobiose-6-phosphate [cytosol] + Pyruvate [cytosol]
   Genes: c2135 and c2137 and c2136 and c2950 and c2951 Closed in the default model.

16. Nicotinamide riboside transport
   N-Ribosylnicotinamide [periplasm] → N-Ribosylnicotinamide [cytosol]
   Genes: c0826

17. Octadecanoate transport via proton symport
   H+ [periplasm] + octadecanoate (n-C18:0) [periplasm] → H+ [cytosol] + octadecanoate (n-C18:0) [cytosol]
   Genes: c2890

18. L-gulonate transport
   L-gulonate [extracellular space] ⇌ L-gulonate [periplasm]
   Genes: c0388 or c1822 or c2758

19. Tetradecanoate transport via proton symport
   H+ [periplasm] + tetradecanoate (n-C14:0) [periplasm] → H+ [cytosol] + tetradecanoate (n-C14:0) [cytosol]
   Genes: c2892

20. Dodecanoate transport via proton symport
   Dodecanoate (n-C12:0) [periplasm] + H+ [periplasm] → Dodecanoate (n-C12:0) [cytosol] + H+ [cytosol]
   Genes: c2892

21. myo-inositol transport
   H+ [periplasm] + myo-Inositol [periplasm] → H+ [cytosol] + myo-Inositol [cytosol]

22. tricarballylate transport into periplasm
   tricarballylate [extracellular space] → tricarballylate [periplasm]

23. L-leucine transport in via sodium symport
   L-Leucine [periplasm] + Sodium [periplasm] ⇌ L-Leucine [cytosol] + Sodium [cytosol]
   Genes: c0511

24. Manganese Mn2 transport via ABC system periplasm, EC 3.6.3.35
   ATP [cytosol] + H2O [cytosol] + Mn2+ [periplasm] → ADP [cytosol] + H+ [cytosol] + Mn2+ [cytosol] + Phosphate [cytosol]
   Genes: c1600 and c1599 and c1598 and c1820

25. 4-hydroxy-L-threonine transport
   4-Hydroxy-L-threonine [extracellular space] ⇌ 4-Hydroxy-L-threonine [periplasm]
   Genes: c0388 or c1822 or c2758

26. agmatine/putrescine antiporter (periplasm)
   Agmatine [periplasm] + Putrescine [cytosol] ⇌ Agmatine [cytosol] + Putrescine [periplasm]
   Genes: c0662

27. cellobiose transport via PEP:Pyr PTS
   cellobiose [extracellular space] + Phosphoenolpyruvate [periplasm] → 6-Phospho-beta-D-glucosyl-(1,4)-D-glucose [cytosol] + Pyruvate [periplasm]
   Genes: c1959

Genes: c2939, c3704, c0388, c1071, c1822, c2758, c4804, c1633, c5006, c3781, c2890, c5116, c2889, c2135, c2137, c2136, c2950, c2951, c0826, c2892, c0511, c1600, c1599, c1598, c1820, c0662, c1959

Subsystem: Transport